Transport, extracellular in Lactiplantibacillus plantarum WCFS1
Subsystem of Lbplantarum_w_media (Doeme/ISB18), a genome-scale metabolic model of Lactiplantibacillus plantarum WCFS1. It holds 46 reactions and 12 genes.
The model file names no subsystems; reactions are grouped by the subsystem or pathway that their identifiers have in BiGG, VMH, KEGG or MetaCyc, so a group may be only a fragment of its pathway.

reaction | equation | compartment | EC | gene rule | PMID
4-aminobutyrate reversible transport in via proton symport | 4-Aminobutanoate [extracellular space] + H+ [extracellular space] <=> 4-Aminobutanoate [cytosol] + H+ [cytosol] | several | - | - | -
acetaldehyde reversible transport | Acetaldehyde [extracellular space] <=> Acetaldehyde [cytosol] | several | - | - | -
acetate reversible transport via proton symport | Acetate [extracellular space] + H+ [extracellular space] <=> Acetate [cytosol] + H+ [cytosol] | several | - | - | -
adenine transport via proton symport reversible | Adenine [extracellular space] + H+ [extracellular space] <=> Adenine [cytosol] + H+ [cytosol] | several | - | lp_3374 | -
L alanine transport in via proton symport | L-Alanine [extracellular space] + H+ [extracellular space] => L-Alanine [cytosol] + H+ [cytosol] | several | - | - | -
L-alanine reversible transport via proton symport | L-Alanine [extracellular space] + H+ [extracellular space] <=> L-Alanine [cytosol] + H+ [cytosol] | several | - | - | -
L arabinoase extracellular transport | L-Arabinose [extracellular space] <=> L-Arabinose [cytosol] | several | - | lp_3557 | -
L-arganine reversible transport via proton symport | L-Arginine [extracellular space] + H+ [extracellular space] <=> L-Arginine [cytosol] + H+ [cytosol] | several | - | - | -
L aspartate transport in via proton symport | L-Aspartate [extracellular space] + H+ [extracellular space] => L-Aspartate [cytosol] + H+ [cytosol] | several | - | - | -
L aspartate transport in via proton symport | L-Aspartate [extracellular space] + H+ [extracellular space] <=> L-Aspartate [cytosol] + H+ [cytosol] | several | - | - | -
R R butanediol transport inout via diffusion reversible | R R 2 3 Butanediol [cytosol] <=> R R 2 3 Butanediol [extracellular space] | several | - | - | -
Biotin uptake | Biotin [extracellular space] + H+ [extracellular space] => Biotin [cytosol] + H+ [cytosol] | several | - | - | -
choline transport via proton symport, reversible | Choline [extracellular space] + H+ [extracellular space] <=> Choline [cytosol] + H+ [cytosol] | several | - | lp_3324 | -
citrate reversible transport via symport | Citrate [extracellular space] + H+ [extracellular space] <=> Citrate [cytosol] + H+ [cytosol] | several | - | lp_0594 | -
CO2 transport out via diffusion | CO2 [extracellular space] <=> CO2 [cytosol] | several | - | - | -
cytosine transport inout via proton symporter | Cytosine [extracellular space] + H+ [extracellular space] <=> Cytosine [cytosol] + H+ [cytosol] | several | - | lp_3374 | -
D lactate transport via proton symport | H+ [extracellular space] + D-Lactate [extracellular space] <=> H+ [cytosol] + D-Lactate [cytosol] | several | - | lp_1814 | -
ethanol reversible transport | Ethanol [extracellular space] <=> Ethanol [cytosol] | several | - | - | -
L fucose transport via proton symport | L-Fucose [extracellular space] + H+ [extracellular space] <=> L-Fucose [cytosol] + H+ [cytosol] | several | - | lp_0498 | -
L glutamate transport in via proton symport | L-Glutamate [extracellular space] + H+ [extracellular space] => L-Glutamate [cytosol] + H+ [cytosol] | several | - | lp_2818 | -
glycolate transport via proton symport reversible | Glycolate [extracellular space] + H+ [extracellular space] <=> Glycolate [cytosol] + H+ [cytosol] | several | - | - | -
glycerol transport via channel | Glycerol [cytosol] <=> Glycerol [extracellular space] | several | - | - | -
glycine transport in via proton symport | Glycine [extracellular space] + H+ [extracellular space] => Glycine [cytosol] + H+ [cytosol] | several | - | - | -
glycine reversible transport via proton symport | Glycine [extracellular space] + H+ [extracellular space] <=> Glycine [cytosol] + H+ [cytosol] | several | - | - | -
guanine transport in via proton symport | Guanine [extracellular space] + H+ [extracellular space] => Guanine [cytosol] + H+ [cytosol] | several | - | lp_3374 or lp_0848 | -
H2O transport via diffusion | H2O [extracellular space] <=> H2O [cytosol] | several | - | - | -
L histidine transport in via proton symport | H+ [extracellular space] + L-Histidine [extracellular space] => H+ [cytosol] + L-Histidine [cytosol] | several | - | - | -
hypoxanthine transport in via proton symport | H+ [extracellular space] + Hypoxanthine [extracellular space] => H+ [cytosol] + Hypoxanthine [cytosol] | several | - | lp_0848 | -
indolelactate diffusion | Indolelactate [cytosol] => Indolelactate [extracellular space] | several | - | - | -
Lactose transport via proton symport | H+ [extracellular space] + Lactose [extracellular space] <=> H+ [cytosol] + Lactose [cytosol] | several | - | - | -
L-lysine reversible transport via proton symport | H+ [extracellular space] + L-Lysine [extracellular space] <=> H+ [cytosol] + L-Lysine [cytosol] | several | - | lp_1008 | -
L-lactate reversible transport via proton symport | H+ [extracellular space] + L-Lactate [extracellular space] <=> H+ [cytosol] + L-Lactate [cytosol] | several | - | lp_1814 | -
maltose transport in via proton symport | H+ [extracellular space] + Maltose [extracellular space] => H+ [cytosol] + Maltose [cytosol] | several | - | lp_1729 | -
melibiose transport in via symport | H+ [extracellular space] + Melibiose [extracellular space] => H+ [cytosol] + Melibiose [cytosol] | several | - | lp_3486 | -
L-methionine reversible transport via proton symport | H+ [extracellular space] + L-Methionine [extracellular space] <=> H+ [cytosol] + L-Methionine [cytosol] | several | - | - | -
mannitol transport in via proton symport | H+ [extracellular space] + D-Mannitol [extracellular space] <=> H+ [cytosol] + D-Mannitol [cytosol] | several | - | - | -
Nicotinic acid uptake | Nicotinate [extracellular space] => Nicotinate [cytosol] | several | - | - | -
O2 transport in via diffusion | O2 [extracellular space] <=> O2 [cytosol] | several | - | - | -
phenylacetaldehyde transport | Phenylacetaldehyde [cytosol] <=> Phenylacetaldehyde [extracellular space] | several | - | - | -
Pantothenate reversible transport via proton symport | H+ [extracellular space] + (R)-Pantothenate [extracellular space] <=> H+ [cytosol] + (R)-Pantothenate [cytosol] | several | - | - | -
L proline transport in via proton symport | H+ [extracellular space] + L-Proline [extracellular space] => H+ [cytosol] + L-Proline [cytosol] | several | - | - | -
L-proline reversible transport via proton symport | H+ [extracellular space] + L-Proline [extracellular space] <=> H+ [cytosol] + L-Proline [cytosol] | several | - | - | -
pyruvate reversible transport via proton symport | H+ [extracellular space] + pyruvate [[] <=> H+ [cytosol] + pyruvate [[] | several | - | - | -
ribose transport in via proton symporter | H+ [extracellular space] + D-Ribose [extracellular space] => H+ [cytosol] + D-Ribose [cytosol] | several | - | lp_3658 | -
D sorbitol transport in via proton symport | H+ [extracellular space] + D-Sorbitol [extracellular space] <=> H+ [cytosol] + D-Sorbitol [cytosol] | several | - | - | -
succinate transport via proton symport | H+ [extracellular space] + Succinate [extracellular space] <=> H+ [cytosol] + Succinate [cytosol] | several | - | - | -